bin6.mdl (vicru93/Community-scale-metabolic-modelling-in-AD): Reactions with no subsystem (part 2 of 2)
Organism: an organism or community that the file does not name
127 reactions and 251 genes.

- H2O + NH3 + Acetylphosphate + trdox -> Phosphate + Glycine + H+ + trdrd in the cytosol. acetyl-phosphate ammonia:thioredoxin disulfide oxidoreductase(glycine-forming) (EC 1.21.4.2), encoded by bin6.fa_assembly.RAST.CDS.1647 and bin6.fa_assembly.RAST.CDS.272 and bin6.fa_assembly.RAST.CDS.269 and bin6.fa_assembly.RAST.CDS.1650 and bin6.fa_assembly.RAST.CDS.1648. Rhea 12235; KEGG R07226.
- H2O + trdox + Peptide-L-methionine <-> trdrd + Peptide-L-methionine (R)-S-oxide in the cytosol. peptide-methionine:thioredoxin-disulfide S-oxidoreductase (EC 1.8.4.12), encoded by bin6.fa_assembly.RAST.CDS.1053_mRNA and bin6.fa_assembly.RAST.CDS.1053 and bin6.fa_assembly.RAST.CDS.1050. KEGG R07607; MetaNetX MNXR111211.
- ATP + CoA + fa12 -> PPi + AMP + fa12coa in the cytosol. FACOAL170(anteiso) (EC 6.2.1.3), encoded by bin6.fa_assembly.RAST.CDS.1888 and bin6.fa_assembly.RAST.CDS.1888_mRNA. MetaNetX MNXR134819.
- fa12coa + 1-anteisoheptadecanoyl-sn-glycerol 3-phosphate -> CoA + H+ + 1,2-dianteisoheptadecanoyl-sn-glycerol 3-phosphate in the cytosol. anteisoheptadecanoyl-1-acylglycerol-3-phosphate O-acyltransferase (EC 2.3.1.51), encoded by bin6.fa_assembly.RAST.CDS.287. MetaNetX MNXR136211.
- NADPH + H+ + 14-methyl-3-oxo-pentadecanoyl-ACP <-> NADP + 14-methyl-3-hydroxy-pentadecanoyl-ACP in the cytosol. 14-methyl-3-oxo-pentadecanoyl-ACP:NADP+ oxidoreductase (EC 1.1.1.0), encoded by bin6.fa_assembly.RAST.CDS.172 and bin6.fa_assembly.RAST.CDS.172_mRNA. MetaNetX MNXR134927.
- NADPH + H+ + 6-methyl-3-oxo-octanoyl-ACP <-> NADP + 6-methyl-3-hydroxy-octanoyl-ACP in the cytosol. 6-methyl-3-oxo-octanoyl-ACP:NADP+ oxidoreductase (EC 1.1.1.0), encoded by bin6.fa_assembly.RAST.CDS.172 and bin6.fa_assembly.RAST.CDS.172_mRNA. MetaNetX MNXR134861.
- NADPH + H+ + 12-methyl-3-oxo-tetra-decanoyl-ACP <-> NADP + 12-methyl-3-hydroxy-tetra-decanoyl-ACP in the cytosol. 12-methyl-3-oxo-tetra-decanoyl-ACP:NADP+ oxidoreductase (EC 1.1.1.0), encoded by bin6.fa_assembly.RAST.CDS.172 and bin6.fa_assembly.RAST.CDS.172_mRNA. MetaNetX MNXR134873.
- ATP + 1,2-Diisohexadecanoyl-sn-glycerol -> ADP + 1,2-diisohexadecanoyl-sn-glycerol 3-phosphate in the cytosol. isohexadecanoyl-Diacylglycerol kinase (EC 2.7.1.107), encoded by bin6.fa_assembly.RAST.CDS.940 and bin6.fa_assembly.RAST.CDS.940_mRNA. MetaNetX MNXR136254.
- NADPH + H+ + 14-methyl-3-oxo-hexa-decanoyl-ACP <-> NADP + 14-methyl-3-hydroxy-hexa-decanoyl-ACP in the cytosol. 14-methyl-3-oxo-hexa-decanoyl-ACP:NADP+ oxidoreductase (EC 1.1.1.0), encoded by bin6.fa_assembly.RAST.CDS.172 and bin6.fa_assembly.RAST.CDS.172_mRNA. MetaNetX MNXR134877.
- 14-methyl-3-hydroxy-hexa-decanoyl-ACP <-> H2O + 14-methyl-trans-hexa-dec-2-enoyl-ACP in the cytosol. 14-methyl-3-hydroxy-hexa-decanoyl-ACP hydro-lyase (EC 4.2.1.0), encoded by bin6.fa_assembly.RAST.CDS.1502 and bin6.fa_assembly.RAST.CDS.1502_mRNA. MetaNetX MNXR134878.
- NADH + H2O2 + H+ -> 2 H2O + NAD in the cytosol. NADH:hydrogen-peroxide oxidoreductase (EC 1.11.1.1), encoded by bin6.fa_assembly.RAST.CDS.782_mRNA and bin6.fa_assembly.RAST.CDS.782. Rhea 18512; KEGG R00090; MetaNetX MNXR101879.
- NADPH + H+ + 11-methyl-3-oxo-dodecanoyl-ACP <-> NADP + 11-methyl-3-hydroxy-dodecanoyl-ACP in the cytosol. 11-methyl-3-oxo-dodecanoyl-ACP:NADP+ oxidoreductase (EC 1.1.1.0), encoded by bin6.fa_assembly.RAST.CDS.172 and bin6.fa_assembly.RAST.CDS.172_mRNA. MetaNetX MNXR134894.
- 11-methyl-3-hydroxy-dodecanoyl-ACP <-> H2O + 11-methyl-trans-dodec-2-enoyl-ACP in the cytosol. 11-methyl-3-hydroxy-dodecanoyl-ACP hydro-lyase (EC 4.2.1.0), encoded by bin6.fa_assembly.RAST.CDS.1502 and bin6.fa_assembly.RAST.CDS.1502_mRNA. MetaNetX MNXR134895.
- NADPH + H+ + 15-methyl-3-oxo-hexa-decanoyl-ACP <-> NADP + 15-methyl-3-hydroxy-hexa-decanoyl-ACP in the cytosol. 15-methyl-3-oxo-hexa-decanoyl-ACP:NADP+ oxidoreductase (EC 1.1.1.0), encoded by bin6.fa_assembly.RAST.CDS.172 and bin6.fa_assembly.RAST.CDS.172_mRNA. MetaNetX MNXR134902.
- 15-methyl-3-hydroxy-hexa-decanoyl-ACP <-> H2O + 15-methyl-trans-hexa-dec-2-enoyl-ACP in the cytosol. 15-methyl-3-hydroxy-hexa-decanoyl-ACP hydro-lyase (EC 4.2.1.0), encoded by bin6.fa_assembly.RAST.CDS.1502 and bin6.fa_assembly.RAST.CDS.1502_mRNA. MetaNetX MNXR134903.
- ATP + 1,2-Diisoheptadecanoyl-sn-glycerol <-> ADP + 1,2-diisoheptadecanoyl-sn-glycerol 3-phosphate in the cytosol. isoheptadecanoyl-Diacylglycerol kinase (EC 2.7.1.107), encoded by bin6.fa_assembly.RAST.CDS.940 and bin6.fa_assembly.RAST.CDS.940_mRNA. MetaNetX MNXR136249.
- CTP + 1,2-diisoheptadecanoyl-sn-glycerol 3-phosphate -> PPi + H+ + CDP-1,2-diisoheptadecanoylglycerol in the cytosol. isoheptadecanoyl-phosphatidate cytidylyltransferase (EC 2.7.7.41), encoded by bin6.fa_assembly.RAST.CDS.645_mRNA and bin6.fa_assembly.RAST.CDS.645. MetaNetX MNXR136216.
- L-Serine + CDP-1,2-diisoheptadecanoylglycerol -> CMP + 2 H+ + Diisoheptadecanoylphosphatidylserine in the cytosol. isoheptadecanoyl-CDPdiacylglycerol-serine O-phosphatidyltransferase (EC 2.7.8.8), encoded by bin6.fa_assembly.RAST.CDS.350 and bin6.fa_assembly.RAST.CDS.350_mRNA. MetaNetX MNXR136222.
- 2 H+ + Diisoheptadecanoylphosphatidylserine -> CO2 + Diisoheptadecanoylphosphatidylethanolamine in the cytosol. isoheptadecanoyl-phosphatidylserine decarboxylase (EC 4.1.1.65), encoded by bin6.fa_assembly.RAST.CDS.596_mRNA and bin6.fa_assembly.RAST.CDS.596. MetaNetX MNXR136228.
- Glycerol-3-phosphate + CDP-1,2-diisoheptadecanoylglycerol <-> CMP + Diisoheptadecanoylphosphatidylglycerophosphate in the cytosol. isoheptadecanoyl-CDPdiacylglycerol:sn-glycerol-3-phosphate 3-phosphatidyltransferase (EC 2.7.8.5), encoded by bin6.fa_assembly.RAST.CDS.590 and bin6.fa_assembly.RAST.CDS.590_mRNA and bin6.fa_assembly.RAST.CDS.665_mRNA and bin6.fa_assembly.RAST.CDS.665. MetaNetX MNXR136255.
- hexadecanoyl-acp + Malonyl-acyl-carrierprotein- -> CO2 + ACP + 3-Oxooctodecanoyl-ACP in the cytosol. 3-Oxooctodecanoyl-ACP:malonyl-[acyl-carrier-protein] C-acyltransferase (decarboxylating) (EC 2.3.1.0), encoded by bin6.fa_assembly.RAST.CDS.1037_mRNA and bin6.fa_assembly.RAST.CDS.1037. MetaNetX MNXR134955.
- NADPH + H+ + 3-Oxooctodecanoyl-ACP <-> NADP + 3-Hydroxyoctodecanoyl-ACP in the cytosol. 3-Hydroxyoctodecanoyl-ACP:NADP+ oxidoreductase (EC 1.1.1.0), encoded by (bin6.fa_assembly.RAST.CDS.172 and bin6.fa_assembly.RAST.CDS.172_mRNA) or bin6.fa_assembly.RAST.CDS.1039. MetaNetX MNXR134956.
- 3-Hydroxyoctodecanoyl-ACP <-> H2O + trans-Octodec-2-enoyl-ACP in the cytosol. trans-Octodec-2-enoyl-ACP hydro-lyase (EC 4.2.1.0), encoded by bin6.fa_assembly.RAST.CDS.1502 and bin6.fa_assembly.RAST.CDS.1502_mRNA. MetaNetX MNXR134957.
- 24 UDP-N-acetylglucosamine + Isopentadecanoyllipoteichoic acid (n=24), linked, unsubstituted <-> 24 UDP + Isopentadecanoyllipoteichoic acid (n=24), linked, N-acetyl-D-glucosamine in the cytosol. isopentadecanoyl-lipoteichoic acid synthesis (n=24), linked, N-acetylglucosamine substituted (EC 2.7.8.-), encoded by (bin6.fa_assembly.RAST.CDS.902 and bin6.fa_assembly.RAST.CDS.902_mRNA) or (bin6.fa_assembly.RAST.CDS.1484_mRNA and bin6.fa_assembly.RAST.CDS.1484). MetaNetX MNXR136309.
- NADPH + H+ + 9-methyl-3-oxo-decanoyl-ACP <-> NADP + 9-methyl-3-hydroxy-decanoyl-ACP in the cytosol. 9-methyl-3-oxo-decanoyl-ACP:NADP+ oxidoreductase (EC 1.1.1.0), encoded by bin6.fa_assembly.RAST.CDS.172 and bin6.fa_assembly.RAST.CDS.172_mRNA. MetaNetX MNXR134890.
- 0.516638 dATP + 0.516638 dGTP + 0.516638 dCTP + 0.516638 TTP -> DNA + 2.06655 PPi in the cytosol. DNA synthesis, encoded by bin6.fa_assembly.RAST.CDS.1894 and bin6.fa_assembly.RAST.CDS.381_mRNA and bin6.fa_assembly.RAST.CDS.1034_mRNA and bin6.fa_assembly.RAST.CDS.1302_mRNA and bin6.fa_assembly.RAST.CDS.650_mRNA and bin6.fa_assembly.RAST.CDS.650 and bin6.fa_assembly.RAST.CDS.1302 and bin6.fa_assembly.RAST.CDS.958 and bin6.fa_assembly.RAST.CDS.910 and bin6.fa_assembly.RAST.CDS.1899_mRNA and bin6.fa_assembly.RAST.CDS.124_mRNA and bin6.fa_assembly.RAST.CDS.1850_mRNA and bin6.fa_assembly.RAST.CDS.1072 and bin6.fa_assembly.RAST.CDS.958_mRNA and bin6.fa_assembly.RAST.CDS.1893 and bin6.fa_assembly.RAST.CDS.479 and bin6.fa_assembly.RAST.CDS.93 and bin6.fa_assembly.RAST.CDS.1893_mRNA and bin6.fa_assembly.RAST.CDS.1899 and bin6.fa_assembly.RAST.CDS.124 and bin6.fa_assembly.RAST.CDS.93_mRNA and bin6.fa_assembly.RAST.CDS.1796_mRNA and bin6.fa_assembly.RAST.CDS.1_mRNA and bin6.fa_assembly.RAST.CDS.1034 and bin6.fa_assembly.RAST.CDS.1894_mRNA and bin6.fa_assembly.RAST.CDS.1072_mRNA and bin6.fa_assembly.RAST.CDS.381 and bin6.fa_assembly.RAST.CDS.1 and bin6.fa_assembly.RAST.CDS.1898 and bin6.fa_assembly.RAST.CDS.1031 and bin6.fa_assembly.RAST.CDS.909_mRNA and bin6.fa_assembly.RAST.CDS.910_mRNA and bin6.fa_assembly.RAST.CDS.1850 and bin6.fa_assembly.RAST.CDS.479_mRNA and bin6.fa_assembly.RAST.CDS.1898_mRNA and bin6.fa_assembly.RAST.CDS.909 and bin6.fa_assembly.RAST.CDS.1031_mRNA and bin6.fa_assembly.RAST.CDS.1796. MetaNetX MNXR142134.
- ATP + CoA + fa1 -> PPi + AMP + fa1coa in the cytosol. FACOAL140(ISO) (EC 6.2.1.3), encoded by bin6.fa_assembly.RAST.CDS.1888 and bin6.fa_assembly.RAST.CDS.1888_mRNA. MetaNetX MNXR134815.
- fa1coa + 1-isotetradecanoyl-sn-glycerol 3-phosphate -> CoA + H+ + 1,2-diisotetradecanoyl-sn-glycerol 3-phosphate in the cytosol. isotetradecanoyl-1-acylglycerol-3-phosphate O-acyltransferase (EC 2.3.1.51), encoded by bin6.fa_assembly.RAST.CDS.287. MetaNetX MNXR136212.
- CTP + 1,2-diisotetradecanoyl-sn-glycerol 3-phosphate -> PPi + H+ + CDP-1,2-diisotetradecanoylglycerol in the cytosol. isotetradecanoyl-phosphatidate cytidylyltransferase (EC 2.7.7.41), encoded by bin6.fa_assembly.RAST.CDS.645_mRNA and bin6.fa_assembly.RAST.CDS.645. MetaNetX MNXR136218.
- L-Serine + CDP-1,2-diisotetradecanoylglycerol -> CMP + 2 H+ + Diisotetradecanoylphosphatidylserine in the cytosol. isotetradecanoyl-CDPdiacylglycerol-serine O-phosphatidyltransferase (EC 2.7.8.8), encoded by bin6.fa_assembly.RAST.CDS.350 and bin6.fa_assembly.RAST.CDS.350_mRNA. MetaNetX MNXR136224.
- 2 H+ + Diisotetradecanoylphosphatidylserine -> CO2 + Diisotetradecanoylphosphatidylethanolamine in the cytosol. isotetradecanoyl-phosphatidylserine decarboxylase (EC 4.1.1.65), encoded by bin6.fa_assembly.RAST.CDS.596_mRNA and bin6.fa_assembly.RAST.CDS.596. MetaNetX MNXR136230.
- Glycerol-3-phosphate + CDP-1,2-diisotetradecanoylglycerol <-> CMP + Diisotetradecanoylphosphatidylglycerophosphate in the cytosol. isotetradecanoyl-CDPdiacylglycerol:sn-glycerol-3-phosphate 3-phosphatidyltransferase (EC 2.7.8.5), encoded by bin6.fa_assembly.RAST.CDS.590 and bin6.fa_assembly.RAST.CDS.590_mRNA and bin6.fa_assembly.RAST.CDS.665_mRNA and bin6.fa_assembly.RAST.CDS.665. MetaNetX MNXR136257.
- ATP + 1,2-Diisotetradecanoyl-sn-glycerol <-> ADP + 1,2-diisotetradecanoyl-sn-glycerol 3-phosphate in the cytosol. isotetradecanoyl-Diacylglycerol kinase (EC 2.7.1.107), encoded by bin6.fa_assembly.RAST.CDS.940 and bin6.fa_assembly.RAST.CDS.940_mRNA. MetaNetX MNXR136251.
- 4a-Hydroxytetrahydrobiopterin <-> H2O + Dihydrobiopterin in the cytosol. 4a-hydroxytetrahydrobiopterin hydro-lyase (EC 4.2.1.96), encoded by bin6.fa_assembly.RAST.CDS.973_mRNA and bin6.fa_assembly.RAST.CDS.973. Rhea 11923; KEGG R04734; MetaNetX MNXR122085.
- ATP + CoA + fa11 -> PPi + AMP + fa11coa in the cytosol. FACOAL170(ISO) (EC 6.2.1.3), encoded by bin6.fa_assembly.RAST.CDS.1888 and bin6.fa_assembly.RAST.CDS.1888_mRNA. MetaNetX MNXR134820.
- fa11coa + 1-isoheptadecanoyl-sn-glycerol 3-phosphate -> CoA + H+ + 1,2-diisoheptadecanoyl-sn-glycerol 3-phosphate in the cytosol. isoheptadecanoyl-1-acylglycerol-3-phosphate O-acyltransferase (EC 2.3.1.51), encoded by bin6.fa_assembly.RAST.CDS.287. MetaNetX MNXR136210.
- 24 UDP-N-acetylglucosamine + Stearoyllipoteichoic acid (n=24), linked, unsubstituted <-> 24 UDP + Stearoyllipoteichoic acid (n=24), linked, N-acetyl-D-glucosamine in the cytosol. stearoyl-lipoteichoic acid synthesis (n=24), linked, N-acetylglucosamine substituted (EC 2.7.8.-), encoded by (bin6.fa_assembly.RAST.CDS.902 and bin6.fa_assembly.RAST.CDS.902_mRNA) or (bin6.fa_assembly.RAST.CDS.1484_mRNA and bin6.fa_assembly.RAST.CDS.1484). MetaNetX MNXR136305.
- ATP + CoA + fa3 -> PPi + AMP + fa3coa in the cytosol. FACOAL150(ISO) (EC 6.2.1.3), encoded by bin6.fa_assembly.RAST.CDS.1888 and bin6.fa_assembly.RAST.CDS.1888_mRNA. MetaNetX MNXR134817.
- fa3coa + 1-isopentadecanoyl-sn-glycerol 3-phosphate -> CoA + H+ + 1,2-diisopentadecanoyl-sn-glycerol 3-phosphate in the cytosol. isopentadecanoyl-1-acylglycerol-3-phosphate O-acyltransferase (EC 2.3.1.51), encoded by bin6.fa_assembly.RAST.CDS.287. MetaNetX MNXR136213.
- 24 UDP-N-acetylglucosamine + Isohexadecanoyllipoteichoic acid (n=24), linked, unsubstituted <-> 24 UDP + Isohexadecanoyllipoteichoic acid (n=24), linked, N-acetyl-D-glucosamine in the cytosol. isohexadecanoyl-lipoteichoic acid synthesis (n=24), linked, N-acetylglucosamine substituted (EC 2.7.8.-), encoded by (bin6.fa_assembly.RAST.CDS.902 and bin6.fa_assembly.RAST.CDS.902_mRNA) or (bin6.fa_assembly.RAST.CDS.1484_mRNA and bin6.fa_assembly.RAST.CDS.1484). MetaNetX MNXR136311.
- NADPH + H+ + 6-methyl-3-oxo-heptanoyl-ACP <-> NADP + 6-methyl-3-hydroxy-heptanoyl-ACP in the cytosol. 6-methyl-3-oxo-heptanoyl-ACP:NADP+ oxidoreductase (EC 1.1.1.0), encoded by bin6.fa_assembly.RAST.CDS.172 and bin6.fa_assembly.RAST.CDS.172_mRNA. MetaNetX MNXR134911.
- Phosphate + Glycogen <-> Glucose-1-phosphate + glycogen(n-1) in the cytosol. 1,4-alpha-glucan-branching enzyme, encoded by bin6.fa_assembly.RAST.CDS.703 and bin6.fa_assembly.RAST.CDS.703_mRNA. MetaNetX MNXR135018.
- 0.524496 ATP + 0.644609 GTP + 0.400378 CTP + 0.432409 UTP -> mRNA + 2.00189 PPi in the cytosol. mRNA synthesis, encoded by bin6.fa_assembly.RAST.CDS.39_mRNA and bin6.fa_assembly.RAST.CDS.35 and bin6.fa_assembly.RAST.CDS.759 and bin6.fa_assembly.RAST.CDS.1036_mRNA and bin6.fa_assembly.RAST.CDS.652_mRNA and bin6.fa_assembly.RAST.CDS.1155 and bin6.fa_assembly.RAST.CDS.759_mRNA and bin6.fa_assembly.RAST.CDS.1036 and bin6.fa_assembly.RAST.CDS.35_mRNA and bin6.fa_assembly.RAST.CDS.652 and bin6.fa_assembly.RAST.CDS.447_mRNA and bin6.fa_assembly.RAST.CDS.40_mRNA and bin6.fa_assembly.RAST.CDS.40 and bin6.fa_assembly.RAST.CDS.39 and bin6.fa_assembly.RAST.CDS.447 and bin6.fa_assembly.RAST.CDS.1155_mRNA. MetaNetX MNXR134851.
- NADPH + H+ + 8-methyl-3-oxo-decanoyl-ACP <-> NADP + 8-methyl-3-hydroxy-decanoyl-ACP in the cytosol. 8-methyl-3-oxo-decanoyl-ACP:NADP+ oxidoreductase (EC 1.1.1.0), encoded by bin6.fa_assembly.RAST.CDS.172 and bin6.fa_assembly.RAST.CDS.172_mRNA. MetaNetX MNXR134865.
- NADPH + H+ + 4-methyl-3-oxo-hexanoyl-ACP <-> NADP + 4-methyl-3-hydroxy-hexanoyl-ACP in the cytosol. 4-methyl-3-oxo-hexanoyl-ACP:NADP+ oxidoreductase (EC 1.1.1.0), encoded by bin6.fa_assembly.RAST.CDS.172 and bin6.fa_assembly.RAST.CDS.172_mRNA. MetaNetX MNXR134857.
- 4-methyl-3-hydroxy-hexanoyl-ACP <-> H2O + 4-methyl-trans-hex-2-enoyl-ACP in the cytosol. 4-methyl-3-hydroxy-hexanoyl-ACP hydro-lyase (EC 4.2.1.0), encoded by bin6.fa_assembly.RAST.CDS.1502 and bin6.fa_assembly.RAST.CDS.1502_mRNA. MetaNetX MNXR134858.
- 24 UDP-N-acetylglucosamine + Myristoyllipoteichoic acid (n=24), linked, unsubstituted <-> 24 UDP + Myristoyllipoteichoic acid (n=24), linked, N-acetyl-D-glucosamine in the cytosol. myristoyl-lipoteichoic acid synthesis (n=24), linked, N-acetylglucosamine substituted (EC 2.7.8.-), encoded by (bin6.fa_assembly.RAST.CDS.902 and bin6.fa_assembly.RAST.CDS.902_mRNA) or (bin6.fa_assembly.RAST.CDS.1484_mRNA and bin6.fa_assembly.RAST.CDS.1484). MetaNetX MNXR136304.
- H2O + Cystathionine -> NH3 + Pyruvate + Homocysteine in the cytosol. Cystathionine L-homocysteine-lyase (deaminating) (EC 4.4.1.8), encoded by bin6.fa_assembly.RAST.CDS.734_mRNA and bin6.fa_assembly.RAST.CDS.734. Rhea 13966; KEGG R01285; MetaNetX MNXR132627.
- Pyruvate + UTP -> UDP + Phosphoenolpyruvate + H+ in the cytosol. UTP:pyruvate 2-O-phosphotransferase (EC 2.7.1.40), encoded by bin6.fa_assembly.RAST.CDS.1033_mRNA and bin6.fa_assembly.RAST.CDS.1033. Rhea 56951; KEGG R00659; MetaNetX MNXR103372.
- Pyruvate + CTP -> Phosphoenolpyruvate + H+ + CDP in the cytosol. CTP:pyruvate 2-O-phosphotransferase (EC 2.7.1.40), encoded by bin6.fa_assembly.RAST.CDS.1033_mRNA and bin6.fa_assembly.RAST.CDS.1033. Rhea 56955; KEGG R00572; MetaNetX MNXR103373.
- NADPH + H+ + 10-methyl-3-oxo-dodecanoyl-ACP <-> NADP + 10-methyl-3-hydroxy-dodecanoyl-ACP in the cytosol. 10-methyl-3-oxo-dodecanoyl-ACP:NADP+ oxidoreductase (EC 1.1.1.0), encoded by bin6.fa_assembly.RAST.CDS.172 and bin6.fa_assembly.RAST.CDS.172_mRNA. MetaNetX MNXR134869.
- 10-methyl-3-hydroxy-dodecanoyl-ACP <-> H2O + 10-methyl-trans-dodec-2-enoyl-ACP in the cytosol. 10-methyl-3-hydroxy-dodecanoyl-ACP hydro-lyase (EC 4.2.1.0), encoded by bin6.fa_assembly.RAST.CDS.1502 and bin6.fa_assembly.RAST.CDS.1502_mRNA. MetaNetX MNXR134870.
- NADPH + H+ + 12-methyl-3-oxo-tridecanoyl-ACP <-> NADP + 12-methyl-3-hydroxy-tridecanoyl-ACP in the cytosol. 12-methyl-3-oxo-tridecanoyl-ACP:NADP+ oxidoreductase (EC 1.1.1.0), encoded by bin6.fa_assembly.RAST.CDS.172 and bin6.fa_assembly.RAST.CDS.172_mRNA. MetaNetX MNXR134923.
- 24 UDP-N-acetylglucosamine + Isotetradecanoyllipoteichoic acid (n=24), linked, unsubstituted <-> 24 UDP + Isotetradecanoyllipoteichoic acid (n=24), linked, N-acetyl-D-glucosamine in the cytosol. isotetradecanoyl-lipoteichoic acid synthesis (n=24), linked, N-acetylglucosamine substituted (EC 2.7.8.-), encoded by (bin6.fa_assembly.RAST.CDS.902 and bin6.fa_assembly.RAST.CDS.902_mRNA) or (bin6.fa_assembly.RAST.CDS.1484_mRNA and bin6.fa_assembly.RAST.CDS.1484). MetaNetX MNXR136308.
- Palmitoyl-CoA + 1-hexadecanoyl-sn-glycerol 3-phosphate -> CoA + 1,2-dihexadecanoyl-sn-glycerol 3-phosphate in the cytosol. palmitoyl-1-acylglycerol-3-phosphate O-acyltransferase (EC 2.3.1.51), encoded by bin6.fa_assembly.RAST.CDS.287. MetaNetX MNXR136208.
- 2 H+ + 2 Reducedferredoxin <-> 2 Oxidizedferredoxin + H2 in the cytosol. hydrogen:ferredoxin oxidoreductase (EC 1.12.7.2, 1.12.99.-), encoded by bin6.fa_assembly.RAST.CDS.252 and bin6.fa_assembly.RAST.CDS.252_mRNA. KEGG R00019; MetaNetX MNXR100757.
- 6 H+ [cytosol] + Reducedferredoxin [cytosol] + 2 APS [cytosol] + 2 Cytochrome c2+ [cytosol] <-> 2 Sulfite [cytosol] + Oxidizedferredoxin [cytosol] + 2 H+ [extracellular space] + 2 AMP [cytosol] + 2 Cytochrome c3+ [cytosol]. sul00002_c, encoded by bin6.fa_assembly.RAST.CDS.110 and bin6.fa_assembly.RAST.CDS.110_mRNA.
- Isopentenyldiphosphate + trans,trans,cis-Geranylgeranyl diphosphate -> PPi + H+ + ditrans,dicis-Pentaprenyl diphosphate in the cytosol. trans,trans,cis-geranylgeranyl-diphosphate:isopentenyl-diphosphategeranylgeranylcistransferase (EC 2.5.1.-, 2.5.1.31), encoded by bin6.fa_assembly.RAST.CDS.644 and bin6.fa_assembly.RAST.CDS.644_mRNA. KEGG R08748; MetaNetX MNXR112247.
- Isopentenyldiphosphate + ditrans,dicis-Pentaprenyl diphosphate -> PPi + H+ + ditrans,tricis-Hexaprenyl diphosphate in the cytosol. ditrans,dicis-pentaprenyl-diphosphate:isopentenyl-diphosphatepentaprenylcistransferase (EC 2.5.1.-, 2.5.1.31), encoded by bin6.fa_assembly.RAST.CDS.644 and bin6.fa_assembly.RAST.CDS.644_mRNA. KEGG R08749; MetaNetX MNXR112248.
- Isopentenyldiphosphate + ditrans,tricis-Hexaprenyl diphosphate -> PPi + H+ + ditrans,tetracis-Heptaprenyl diphosphate in the cytosol. ditrans,tricis-hexaprenyl-diphosphate:isopentenyl-diphosphatehexaprenylcistransferase (EC 2.5.1.-, 2.5.1.31), encoded by bin6.fa_assembly.RAST.CDS.644 and bin6.fa_assembly.RAST.CDS.644_mRNA. KEGG R08750; MetaNetX MNXR112249.
- Isopentenyldiphosphate + ditrans,tetracis-Heptaprenyl diphosphate -> PPi + H+ + ditrans,pentacis-Octaprenyl diphosphate in the cytosol. ditrans,tetracis-heptaprenyl-diphosphate:isopentenyl-diphosphateheptaprenylcistransferase (EC 2.5.1.-, 2.5.1.31), encoded by bin6.fa_assembly.RAST.CDS.644 and bin6.fa_assembly.RAST.CDS.644_mRNA. KEGG R08751; MetaNetX MNXR112250.
- Isopentenyldiphosphate + ditrans,pentacis-Octaprenyl diphosphate -> PPi + H+ + ditrans,hexacis-Nonaprenyl diphosphate in the cytosol. ditrans,pentacis-octaprenyl-diphosphate:isopentenyl-diphosphateoctaprenylcistransferase (EC 2.5.1.-, 2.5.1.31), encoded by bin6.fa_assembly.RAST.CDS.644 and bin6.fa_assembly.RAST.CDS.644_mRNA. KEGG R08752; MetaNetX MNXR112251.
- Isopentenyldiphosphate + ditrans,hexacis-Nonaprenyl diphosphate -> PPi + H+ + all trans Decaprenyl diphosphate in the cytosol. ditrans,hexacis-nonaprenyl-diphosphate:isopentenyl-diphosphatenonaprenylcistransferase (EC 2.5.1.-, 2.5.1.31), encoded by bin6.fa_assembly.RAST.CDS.644 and bin6.fa_assembly.RAST.CDS.644_mRNA. KEGG R08753; MetaNetX MNXR139637, MNXR112252.
- Isopentenyldiphosphate + all trans Decaprenyl diphosphate -> PPi + H+ + Bactoprenyl diphosphate in the cytosol. di-trans,poly-cis-decaprenyl-diphosphate:isopentenyl-diphosphate undecaprenylcistransferase (EC 2.5.1.-, 2.5.1.31), encoded by bin6.fa_assembly.RAST.CDS.644 and bin6.fa_assembly.RAST.CDS.644_mRNA. Rhea 18252; KEGG R07269; MetaNetX MNXR139515, MNXR110952.
- H2O + 5-Hydroxyisourate -> CO2 + H+ + (R)-Allantoin in the cytosol. rxn04132, no gene assigned. KEGG R06063; MetaNetX MNXR110012.
- H2O + 5-Hydroxyisourate -> CO2 + H+ + Allantoin in the cytosol. rxn04133, no gene assigned. KEGG R06064; MetaNetX MNXR134600, MNXR110013.
- NH3 + Glyoxalate -> H2O + Iminoglycine in the cytosol. RXN-13329, no gene assigned. Rhea 33350, 33348; KEGG R10245; MetaNetX MNXR113603.
- all-trans-Heptaprenyl diphosphate + Isopentenyldiphosphate -> Farnesylfarnesylgeraniol + PPi + H+ in the cytosol. rxn12008 (EC 2.5.1.-), no gene assigned. KEGG R05611; MetaNetX MNXR109713.
- 2 Phosphatidylglycerol dioctadecanoyl -> Glycerol + Stearoylcardiolipin (B. subtilis) in the cytosol. stearoyl-cardiolipin synthase, no gene assigned. MetaNetX MNXR136332.